Murein Biosynthesis in Lactobacillus hilgardii DSM 20176 ATCC 8290
Subsystem of EMBL GEMs Lactobacillus hilgardii DSM 20176 ATCC 8290, a genome-scale metabolic model of Lactobacillus hilgardii DSM 20176 ATCC 8290. It holds 3 reactions and 5 genes.
The model file names no subsystems; reactions are grouped by the subsystem or pathway that their identifiers have in BiGG, VMH, KEGG or MetaCyc, so a group may be only a fragment of its pathway.

1. Murein polymerizing transglycosylase (MPTG)
   2 Undecaprenyl-diphospho-N-acetylmuramoyl-(N-acetylglucosamine)-L-ala-D-glu-meso-2,6-diaminopimeloyl-D-ala-D-ala [cytosol] → 2 H+ [cytosol] + 2 Undecaprenyl diphosphate [cytosol] + Two linked disacharide pentapeptide murein units (uncrosslinked, middle of chain) [periplasm]
   Genes: WP_003636606.1 or WP_004561638.1

2. Murein crosslinking transpeptidase 1A:(A2pm->D-ala) (periplasm) (MCTP1App)
   Two linked disacharide pentapeptide murein units (uncrosslinked, middle of chain) → D-Alanine + Two disacharide linked murein units, pentapeptide crosslinked tetrapeptide (A2pm->D-ala) (middle of chain)  (periplasm)

3. Murein D,D-carboxypeptidase (murein5px4p) (periplasm) (MDDCP1pp), EC 3.4.16.4
   H2O + Two disacharide linked murein units, pentapeptide crosslinked tetrapeptide (A2pm->D-ala) (middle of chain) → D-Alanine + Two disacharide linked murein units, tetrapeptide corsslinked tetrapeptide (A2pm->D-ala) (middle of chain)  (periplasm)
   Genes: WP_003553024.1 or WP_003635956.1 or WP_003636284.1

Genes: WP_003553024.1, WP_003635956.1, WP_003636284.1, WP_003636606.1, WP_004561638.1